Pathway: Biosynthesis of amino acids - Methanoplanus endosymbiosus
KEGG pathway mend01230
Organism: Methanoplanus endosymbiosus (Prokaryotes > Archaea > Methanobacteriota > Methanoplanus)
Derived from the reference map by orthology, which does not show that the pathway is active here.
Class: Pathway map

Valine/isoleucine biosynthesis, pyruvate => valine / 2-oxobutanoate => isoleucine (module M00019, complete in this genome)
(1) Pyruvate => (S)-2-Acetolactate. (S)-2-Acetolactate + CO2 <=> 2 Pyruvate (R00226, EC 2.2.1.6). Catalysed by acetolactate synthase I/II/III large subunit: ilvB (L6E24_06985); acetolactate synthase I/III small subunit: ilvN (L6E24_06990).
(2) (S)-2-Acetolactate <=> 3-Hydroxy-3-methyl-2-oxobutanoic acid (R05071, EC 1.1.1.86). Catalysed by ketol-acid reductoisomerase: ilvC (L6E24_06970).
(3) 3-Hydroxy-3-methyl-2-oxobutanoic acid => (R)-2,3-Dihydroxy-3-methylbutanoate. (R)-2,3-Dihydroxy-3-methylbutanoate + NADP+ <=> 3-Hydroxy-3-methyl-2-oxobutanoic acid + NADPH + H+ (R04440, EC 1.1.1.86). Catalysed by ketol-acid reductoisomerase: ilvC.
  Alternative to steps 2-3: (S)-2-Acetolactate => (R)-2,3-Dihydroxy-3-methylbutanoate. (R)-2,3-Dihydroxy-3-methylbutanoate + NADP+ <=> (S)-2-Acetolactate + NADPH + H+ (R04439, EC 1.1.1.86). Catalysed by ketol-acid reductoisomerase: ilvC.
(4) (R)-2,3-Dihydroxy-3-methylbutanoate => 3-Methyl-2-oxobutanoic acid. (R)-2,3-Dihydroxy-3-methylbutanoate <=> 3-Methyl-2-oxobutanoic acid + H2O (R04441, EC 4.2.1.9). Catalysed by dihydroxy-acid dehydratase: ilvD (L6E24_07090).
(5) 3-Methyl-2-oxobutanoic acid <=> L-Valine. L-Valine + 2-Oxoglutarate <=> 3-Methyl-2-oxobutanoic acid + L-Glutamate (R01214, EC 2.6.1.42). Catalysed by branched-chain amino acid aminotransferase: ilvE (L6E24_12085).
(6) New starting compound: 2-Oxobutanoate => (S)-2-Aceto-2-hydroxybutanoate. Pyruvate + 2-Oxobutanoate <=> (S)-2-Aceto-2-hydroxybutanoate + CO2 (R08648, EC 2.2.1.6). Catalysed by acetolactate synthase I/II/III large subunit: ilvB; acetolactate synthase I/III small subunit: ilvN.
(7) (S)-2-Aceto-2-hydroxybutanoate <=> (R)-3-Hydroxy-3-methyl-2-oxopentanoate (R05069, EC 1.1.1.86). Catalysed by ketol-acid reductoisomerase: ilvC.
(8) (R)-3-Hydroxy-3-methyl-2-oxopentanoate => (R)-2,3-Dihydroxy-3-methylpentanoate. (R)-2,3-Dihydroxy-3-methylpentanoate + NADP+ <=> (R)-3-Hydroxy-3-methyl-2-oxopentanoate + NADPH + H+ (R05068, EC 1.1.1.86). Catalysed by ketol-acid reductoisomerase: ilvC.
(9) (R)-2,3-Dihydroxy-3-methylpentanoate => (S)-3-Methyl-2-oxopentanoic acid. (R)-2,3-Dihydroxy-3-methylpentanoate <=> (S)-3-Methyl-2-oxopentanoic acid + H2O (R05070, EC 4.2.1.9). Catalysed by dihydroxy-acid dehydratase: ilvD.
(10) (S)-3-Methyl-2-oxopentanoic acid <=> L-Isoleucine. L-Isoleucine + 2-Oxoglutarate <=> (S)-3-Methyl-2-oxopentanoic acid + L-Glutamate (R02199, EC 2.6.1.42). Catalysed by branched-chain amino acid aminotransferase: ilvE.

Lysine biosynthesis, DAP aminotransferase pathway, aspartate => lysine (module M00527, complete in this genome)
(1) L-Aspartate => 4-Phospho-L-aspartate. ATP + L-Aspartate <=> ADP + 4-Phospho-L-aspartate (R00480, EC 2.7.2.4). Catalysed by aspartate kinase: L6E24_08595.
(2) 4-Phospho-L-aspartate => L-Aspartate 4-semialdehyde. L-Aspartate 4-semialdehyde + Orthophosphate + NADP+ <=> 4-Phospho-L-aspartate + NADPH + H+ (R02291, EC 1.2.1.11). Catalysed by aspartate-semialdehyde dehydrogenase: asd (L6E24_13650).
(3) L-Aspartate 4-semialdehyde => (2S,4S)-4-Hydroxy-2,3,4,5-tetrahydrodipicolinate. L-Aspartate 4-semialdehyde + Pyruvate <=> (2S,4S)-4-Hydroxy-2,3,4,5-tetrahydrodipicolinate + H2O (R10147, EC 4.3.3.7). Catalysed by 4-hydroxy-tetrahydrodipicolinate synthase: dapA (L6E24_13665).
(4) (2S,4S)-4-Hydroxy-2,3,4,5-tetrahydrodipicolinate => 2,3,4,5-Tetrahydrodipicolinate. 2,3,4,5-Tetrahydrodipicolinate + NAD+ + H2O <=> (2S,4S)-4-Hydroxy-2,3,4,5-tetrahydrodipicolinate + NADH + H+ (R04198, EC 1.17.1.8). Catalysed by 4-hydroxy-tetrahydrodipicolinate reductase: dapB (L6E24_13660). Alternatively: 2,3,4,5-Tetrahydrodipicolinate + NADP+ + H2O <=> (2S,4S)-4-Hydroxy-2,3,4,5-tetrahydrodipicolinate + NADPH + H+ (R04199, EC 1.17.1.8). Catalysed by 4-hydroxy-tetrahydrodipicolinate reductase: dapB.
(5) 2,3,4,5-Tetrahydrodipicolinate => LL-2,6-Diaminoheptanedioate. LL-2,6-Diaminoheptanedioate + 2-Oxoglutarate <=> 2,3,4,5-Tetrahydrodipicolinate + L-Glutamate + H2O (R07613, EC 2.6.1.83). Catalysed by LL-diaminopimelate aminotransferase: L6E24_05095.
(6) LL-2,6-Diaminoheptanedioate <=> meso-2,6-Diaminoheptanedioate (R02735, EC 5.1.1.7). Catalysed by diaminopimelate epimerase: dapF (L6E24_00940).
(7) meso-2,6-Diaminoheptanedioate => L-Lysine. meso-2,6-Diaminoheptanedioate <=> L-Lysine + CO2 (R00451, EC 4.1.1.20). Catalysed by diaminopimelate decarboxylase: lysA (L6E24_05090).

Ornithine biosynthesis, glutamate => ornithine (module M00028, complete in this genome)
(1) L-Glutamate => N-Acetyl-L-glutamate. Acetyl-CoA + L-Glutamate <=> CoA + N-Acetyl-L-glutamate (R00259, EC 2.3.1.1). Catalysed by glutamate N-acetyltransferase / amino-acid N-acetyltransferase: argJ (L6E24_08810).
(2) N-Acetyl-L-glutamate => N-Acetyl-L-glutamate 5-phosphate. ATP + N-Acetyl-L-glutamate <=> ADP + N-Acetyl-L-glutamate 5-phosphate (R02649, EC 2.7.2.8). Catalysed by acetylglutamate kinase: argB (L6E24_08805).
(3) N-Acetyl-L-glutamate 5-phosphate => N-Acetyl-L-glutamate 5-semialdehyde. N-Acetyl-L-glutamate 5-semialdehyde + Orthophosphate + NADP+ <=> N-Acetyl-L-glutamate 5-phosphate + NADPH + H+ (R03443, EC 1.2.1.38). Catalysed by N-acetyl-gamma-glutamyl-phosphate reductase: argC (L6E24_08820).
(4) N-Acetyl-L-glutamate 5-semialdehyde => N-Acetylornithine. N-Acetylornithine + 2-Oxoglutarate <=> N-Acetyl-L-glutamate 5-semialdehyde + L-Glutamate (R02283, EC 2.6.1.11). Catalysed by acetylornithine/N-succinyldiaminopimelate aminotransferase: L6E24_09705.
(5) N-Acetylornithine => L-Ornithine. N-Acetylornithine + L-Glutamate <=> L-Ornithine + N-Acetyl-L-glutamate (R02282, EC 2.3.1.35). Catalysed by glutamate N-acetyltransferase / amino-acid N-acetyltransferase: argJ.

Isoleucine biosynthesis, pyruvate => 2-oxobutanoate (module M00535, complete in this genome)
(1) Pyruvate => (R)-2-Methylmalate. Acetyl-CoA + Pyruvate + H2O <=> (R)-2-Methylmalate + CoA (R07399, EC 2.3.3.21). Catalysed by (R)-citramalate synthase: L6E24_06980.
(2) (R)-2-Methylmalate => 2-Methylmaleate. (R)-2-Methylmalate <=> 2-Methylmaleate + H2O (R03896, EC 4.2.1.35). Catalysed by 3-isopropylmalate/(R)-2-methylmalate dehydratase large subunit: L6E24_06995; 3-isopropylmalate/(R)-2-methylmalate dehydratase small subunit: L6E24_07000, L6E24_09220.
(3) 2-Methylmaleate => D-erythro-3-Methylmalate. 2-Methylmaleate + H2O <=> D-erythro-3-Methylmalate (R03898, EC 4.2.1.35). Catalysed by 3-isopropylmalate/(R)-2-methylmalate dehydratase large subunit: L6E24_06995; 3-isopropylmalate/(R)-2-methylmalate dehydratase small subunit: L6E24_07000, L6E24_09220.
(4) D-erythro-3-Methylmalate => 2-Oxobutanoate. 2-Oxobutanoate + CO2 + NADH + H+ <=> D-erythro-3-Methylmalate + NAD+ (R00994, EC 1.1.1.85). Catalysed by 3-isopropylmalate dehydrogenase: L6E24_07005.

Pentose phosphate pathway, archaea, fructose-6P => ribose-5P (module M00580, complete in this genome)
(1) D-Fructose 6-phosphate <=> D-arabino-Hex-3-ulose 6-phosphate. D-arabino-Hex-3-ulose 6-phosphate <=> D-Fructose 6-phosphate (R05339, EC 5.3.1.27). Catalysed by 6-phospho-3-hexuloisomerase: L6E24_07265, hxlB (L6E24_12570); 3-hexulose-6-phosphate synthase / 6-phospho-3-hexuloisomerase: L6E24_05200.
(2) D-arabino-Hex-3-ulose 6-phosphate <=> D-Ribulose 5-phosphate. D-Ribulose 5-phosphate + Formaldehyde <=> D-arabino-Hex-3-ulose 6-phosphate (R05338, EC 4.1.2.43). Catalysed by bifunctional enzyme Fae/Hps: L6E24_11130; 3-hexulose-6-phosphate synthase / 6-phospho-3-hexuloisomerase: L6E24_05200.
(3) D-Ribulose 5-phosphate <=> D-Ribose 5-phosphate. D-Ribose 5-phosphate <=> D-Ribulose 5-phosphate (R01056, EC 5.3.1.6). Catalysed by ribose 5-phosphate isomerase A: rpiA (L6E24_04745).

Arginine biosynthesis, ornithine => arginine (module M00844, complete in this genome)
(1) Carbamoyl phosphate + L-Ornithine => L-Citrulline. Carbamoyl phosphate + L-Ornithine <=> Orthophosphate + L-Citrulline (R01398, EC 2.1.3.3). Catalysed by ornithine carbamoyltransferase: argF (L6E24_07125).
(2) L-Citrulline + L-Aspartate => N-(L-Arginino)succinate. ATP + L-Citrulline + L-Aspartate <=> AMP + Diphosphate + N-(L-Arginino)succinate (R01954, EC 6.3.4.5). Catalysed by argininosuccinate synthase: L6E24_13480.
(3) N-(L-Arginino)succinate => L-Arginine + Fumarate. N-(L-Arginino)succinate <=> Fumarate + L-Arginine (R01086, EC 4.3.2.1). Catalysed by argininosuccinate lyase: argH (L6E24_10475).

Histidine biosynthesis, PRPP => histidine (module M00026, partly present)
(1) 5-Phospho-alpha-D-ribose 1-diphosphate => 1-(5-Phospho-D-ribosyl)-ATP. 1-(5-Phospho-D-ribosyl)-ATP + Diphosphate <=> ATP + 5-Phospho-alpha-D-ribose 1-diphosphate (R01071, EC 2.4.2.17). Catalysed by ATP phosphoribosyltransferase: hisG (L6E24_10395).
(2) 1-(5-Phospho-D-ribosyl)-ATP => Phosphoribosyl-AMP. 1-(5-Phospho-D-ribosyl)-ATP + H2O <=> Phosphoribosyl-AMP + Diphosphate (R04035, EC 3.6.1.31). Catalysed by phosphoribosyl-ATP pyrophosphohydrolase: hisE (L6E24_10070).
(3) Phosphoribosyl-AMP => 5-(5-Phospho-D-ribosylaminoformimino)-1-(5-phosphoribosyl)-imidazole-4-carboxamide. Phosphoribosyl-AMP + H2O <=> 5-(5-Phospho-D-ribosylaminoformimino)-1-(5-phosphoribosyl)-imidazole-4-carboxamide (R04037, EC 3.5.4.19). Catalysed by phosphoribosyl-AMP cyclohydrolase: hisI (L6E24_01290).
(4) 5-(5-Phospho-D-ribosylaminoformimino)-1-(5-phosphoribosyl)-imidazole-4-carboxamide <=> N-(5'-Phospho-D-1'-ribulosylformimino)-5-amino-1-(5''-phospho-D-ribosyl)-4-imidazolecarboxamide (R04640, EC 5.3.1.16). Catalysed by phosphoribosylformimino-5-aminoimidazole carboxamide ribotide isomerase: hisA (L6E24_10390).
(5) N-(5'-Phospho-D-1'-ribulosylformimino)-5-amino-1-(5''-phospho-D-ribosyl)-4-imidazolecarboxamide => D-erythro-1-(Imidazol-4-yl)glycerol 3-phosphate. N-(5'-Phospho-D-1'-ribulosylformimino)-5-amino-1-(5''-phospho-D-ribosyl)-4-imidazolecarboxamide + L-Glutamine <=> D-erythro-1-(Imidazol-4-yl)glycerol 3-phosphate + 1-(5'-Phosphoribosyl)-5-amino-4-imidazolecarboxamide + L-Glutamate (R04558, EC 4.3.2.10). Catalysed by imidazole glycerol-phosphate synthase subunit HisF: hisF (L6E24_09095); imidazole glycerol-phosphate synthase subunit HisH: hisH (L6E24_02880).
(6) D-erythro-1-(Imidazol-4-yl)glycerol 3-phosphate => 3-(Imidazol-4-yl)-2-oxopropyl phosphate. D-erythro-1-(Imidazol-4-yl)glycerol 3-phosphate <=> 3-(Imidazol-4-yl)-2-oxopropyl phosphate + H2O (R03457, EC 4.2.1.19). Catalysed by imidazoleglycerol-phosphate dehydratase: hisB (L6E24_10385).
(7) 3-(Imidazol-4-yl)-2-oxopropyl phosphate => L-Histidinol phosphate. Reaction R03243. No gene is listed for this step.
(8) L-Histidinol phosphate => L-Histidinol. Reaction R03013. No gene is listed for this step.
(9) L-Histidinol => L-Histidinal. L-Histidinol + NAD+ <=> L-Histidinal + NADH + H+ (R03012, EC 1.1.1.23). Catalysed by histidinol dehydrogenase: hisD (L6E24_09655).
(10) L-Histidinal => L-Histidine. L-Histidinal + H2O + NAD+ <=> L-Histidine + NADH + H+ (R01163, EC 1.1.1.23). Catalysed by histidinol dehydrogenase: hisD.

Glycolysis, core module involving three-carbon compounds (module M00002, partly present)
(1) Glycerone phosphate <=> D-Glyceraldehyde 3-phosphate. D-Glyceraldehyde 3-phosphate <=> Glycerone phosphate (R01015, EC 5.3.1.1). Catalysed by triosephosphate isomerase (TIM): tpiA (L6E24_10825).
(2) D-Glyceraldehyde 3-phosphate <=> 3-Phospho-D-glyceroyl phosphate. D-Glyceraldehyde 3-phosphate + Orthophosphate + NAD+ <=> 3-Phospho-D-glyceroyl phosphate + NADH + H+ (R01061, EC 1.2.1.59). Catalysed by glyceraldehyde-3-phosphate dehydrogenase (NAD(P)+) (phosphorylating): L6E24_07840. Alternatively: D-Glyceraldehyde 3-phosphate + Orthophosphate + NADP+ <=> 3-Phospho-D-glyceroyl phosphate + NADPH + H+ (R01063, EC 1.2.1.59). Catalysed by glyceraldehyde-3-phosphate dehydrogenase (NAD(P)+) (phosphorylating): L6E24_07840.
(3) 3-Phospho-D-glyceroyl phosphate <=> 3-Phospho-D-glycerate. ATP + 3-Phospho-D-glycerate <=> ADP + 3-Phospho-D-glyceroyl phosphate (R01512, EC 2.7.2.3). Catalysed by phosphoglycerate kinase: L6E24_06705.
(4) 3-Phospho-D-glycerate <=> 2-Phospho-D-glycerate. 2-Phospho-D-glycerate <=> 3-Phospho-D-glycerate (R01518, EC 5.4.2.11, 5.4.2.12). Catalysed by 2,3-bisphosphoglycerate-dependent phosphoglycerate mutase: gpmA (L6E24_09040); 2,3-bisphosphoglycerate-independent phosphoglycerate mutase: L6E24_07705.
(5) 2-Phospho-D-glycerate <=> Phosphoenolpyruvate. 2-Phospho-D-glycerate <=> Phosphoenolpyruvate + H2O (R00658, EC 4.2.1.11). Catalysed by enolase 1/2/3: eno (L6E24_05285).
(6) Phosphoenolpyruvate => Pyruvate. Reaction R00200. No gene is listed for this step.

Methionine biosynthesis, aspartate => homoserine => methionine (module M00017, partly present)
(1) L-Aspartate => 4-Phospho-L-aspartate. Reaction R00480 (L6E24_08595), as in step 1 of module M00527.
(2) 4-Phospho-L-aspartate => L-Aspartate 4-semialdehyde. Reaction R02291 (asd), as in step 2 of module M00527.
(3) L-Aspartate 4-semialdehyde => L-Homoserine. L-Homoserine + NAD+ <=> L-Aspartate 4-semialdehyde + NADH + H+ (R01773, EC 1.1.1.3). Catalysed by homoserine dehydrogenase: L6E24_13920. Alternatively: L-Homoserine + NADP+ <=> L-Aspartate 4-semialdehyde + NADPH + H+ (R01775, EC 1.1.1.3). Catalysed by homoserine dehydrogenase: L6E24_13920.
(4) L-Homoserine => O-Succinyl-L-homoserine. Reaction R01777. No gene is listed for this step.
(5) O-Succinyl-L-homoserine => L-Cystathionine. Reaction R03260. No gene is listed for this step.
(6) From the product of step 3: L-Homoserine => O-Phospho-L-homoserine. Reaction R01771. No gene is listed for this step.
(7) O-Phospho-L-homoserine => L-Cystathionine. Reaction R13363. No gene is listed for this step.
(8) L-Cystathionine => L-Homocysteine. Reaction R01286. No gene is listed for this step.
(9) L-Homocysteine => L-Methionine. 5-Methyltetrahydropteroyltri-L-glutamate + L-Homocysteine <=> Tetrahydropteroyltri-L-glutamate + L-Methionine (R04405, EC 2.1.1.14). Catalysed by 5-methyltetrahydropteroyltriglutamate--homocysteine methyltransferase: L6E24_00975.

Further reactions
  N-Succinyl-2-L-amino-6-oxoheptanedioate => N-Succinyl-LL-2,6-diaminoheptanedioate. N-Succinyl-LL-2,6-diaminoheptanedioate + 2-Oxoglutarate <=> N-Succinyl-2-L-amino-6-oxoheptanedioate + L-Glutamate (R04475, EC 2.6.1.17). Catalysed by acetylornithine/N-succinyldiaminopimelate aminotransferase: L6E24_09705.
  5-O-(1-Carboxyvinyl)-3-phosphoshikimate => Chorismate. 5-O-(1-Carboxyvinyl)-3-phosphoshikimate <=> Chorismate + Orthophosphate (R01714, EC 4.2.3.5). Catalysed by chorismate synthase: L6E24_08095.
  L-Methionine => S-Adenosyl-L-methionine. Orthophosphate + Diphosphate + S-Adenosyl-L-methionine <=> ATP + L-Methionine + H2O (R00177, EC 2.5.1.6). Catalysed by S-adenosylmethionine synthetase: L6E24_10400.
  Chorismate => Anthranilate. Chorismate + Ammonia <=> Anthranilate + Pyruvate + H2O (R00985, EC 4.1.3.27). Catalysed by anthranilate synthase component I: L6E24_00175; anthranilate synthase component II: L6E24_00170.
  Chorismate => Anthranilate. Chorismate + L-Glutamine <=> Anthranilate + Pyruvate + L-Glutamate (R00986, EC 4.1.3.27). Catalysed by anthranilate synthase component I: L6E24_00175; anthranilate synthase component II: L6E24_00170.
  Anthranilate => N-(5-Phospho-D-ribosyl)anthranilate. N-(5-Phospho-D-ribosyl)anthranilate + Diphosphate <=> Anthranilate + 5-Phospho-alpha-D-ribose 1-diphosphate (R01073, EC 2.4.2.18). Catalysed by anthranilate phosphoribosyltransferase: trpD (L6E24_00165).
  Indoleglycerol phosphate => L-Tryptophan. L-Serine + Indoleglycerol phosphate <=> L-Tryptophan + D-Glyceraldehyde 3-phosphate + H2O (R02722, EC 4.2.1.20). Catalysed by tryptophan synthase beta chain: trpB (L6E24_00150); tryptophan synthase beta chain: L6E24_06675.
  2-Oxoglutarate + Acetyl-CoA => (R)-2-Hydroxybutane-1,2,4-tricarboxylate. Acetyl-CoA + H2O + 2-Oxoglutarate <=> (R)-2-Hydroxybutane-1,2,4-tricarboxylate + CoA (R00271, EC 2.3.3.14). Catalysed by methanogen homocitrate synthase: L6E24_09230.
  (R)-2-Hydroxybutane-1,2,4-tricarboxylate => (Z)-But-1-ene-1,2,4-tricarboxylate. (R)-2-Hydroxybutane-1,2,4-tricarboxylate <=> (Z)-But-1-ene-1,2,4-tricarboxylate + H2O (R03444, EC 4.2.1.114). Catalysed by methanogen homoaconitase large subunit: L6E24_09225.
  (Z)-But-1-ene-1,2,4-tricarboxylate => Homoisocitrate. Homoisocitrate <=> (Z)-But-1-ene-1,2,4-tricarboxylate + H2O (R04371, EC 4.2.1.114). Catalysed by methanogen homoaconitase large subunit: L6E24_09225.
  (R)-2-Hydroxybutane-1,2,4-tricarboxylate <=> Homoisocitrate (R09720, EC 4.2.1.114). Catalysed by methanogen homoaconitase large subunit: L6E24_09225.
  Homoisocitrate => 2-Oxoadipate. Homoisocitrate + NAD+ <=> 2-Oxoadipate + CO2 + NADH + H+ (R01934, EC 1.1.1.87). Catalysed by methanogen homoisocitrate dehydrogenase: L6E24_09210.
  O-Phospho-L-homoserine => L-Threonine. O-Phospho-L-homoserine + H2O <=> L-Threonine + Orthophosphate (R01466, EC 4.2.3.1). Catalysed by threonine synthase: thrC (L6E24_08195).
  D-Fructose 1,6-bisphosphate <=> D-Glyceraldehyde 3-phosphate. D-Fructose 1,6-bisphosphate <=> Glycerone phosphate + D-Glyceraldehyde 3-phosphate (R01068, EC 4.1.2.13). Catalysed by fructose-bisphosphate aldolase / 6-deoxy-5-ketofructose 1-phosphate synthase: L6E24_12595; fructose-bisphosphate aldolase / 2-amino-3,7-dideoxy-D-threo-hept-6-ulosonate synthase: L6E24_08060, L6E24_08065.
  3-Phospho-D-glycerate <=> 3-Phosphonooxypyruvate. 3-Phospho-D-glycerate + NAD+ <=> 3-Phosphonooxypyruvate + NADH + H+ (R01513, EC 1.1.1.95). Catalysed by D-3-phosphoglycerate dehydrogenase / 2-oxoglutarate reductase: serA (L6E24_06460).
  Chorismate <=> Prephenate (R01715, EC 5.4.99.5). Catalysed by chorismate mutase: L6E24_08795.
  Phenylpyruvate => L-Phenylalanine. L-Phenylalanine + 2-Oxoglutarate <=> Phenylpyruvate + L-Glutamate (R00694, EC 2.6.1.1). Catalysed by aspartate aminotransferase: L6E24_06610, L6E24_12565.
  3-(4-Hydroxyphenyl)pyruvate => L-Tyrosine. L-Tyrosine + 2-Oxoglutarate <=> 3-(4-Hydroxyphenyl)pyruvate + L-Glutamate (R00734, EC 2.6.1.1). Catalysed by aspartate aminotransferase: L6E24_06610, L6E24_12565.
  D-Ribose 5-phosphate => 5-Phospho-alpha-D-ribose 1-diphosphate. ATP + D-Ribose 5-phosphate <=> AMP + 5-Phospho-alpha-D-ribose 1-diphosphate (R01049, EC 2.7.6.1). Catalysed by ribose-phosphate pyrophosphokinase: L6E24_06905.
  Pyruvate => Oxaloacetate. ATP + Pyruvate + HCO3- <=> ADP + Orthophosphate + Oxaloacetate (R00344, EC 6.4.1.1). Catalysed by pyruvate carboxylase subunit A: L6E24_02190; pyruvate carboxylase subunit B: L6E24_02185.
  3-Methyl-2-oxobutanoic acid => alpha-Isopropylmalate. alpha-Isopropylmalate + CoA <=> Acetyl-CoA + 3-Methyl-2-oxobutanoic acid + H2O (R01213, EC 2.3.3.13). Catalysed by 2-isopropylmalate synthase: L6E24_06975.
  alpha-Isopropylmalate => (2R,3S)-3-Isopropylmalate. (2R,3S)-3-Isopropylmalate <=> alpha-Isopropylmalate (R10170, EC 4.2.1.33). Catalysed by 3-isopropylmalate/(R)-2-methylmalate dehydratase large subunit: L6E24_06995; 3-isopropylmalate/(R)-2-methylmalate dehydratase small subunit: L6E24_07000, L6E24_09220.
  (2R,3S)-3-Isopropylmalate => 4-Methyl-2-oxopentanoate. (2R,3S)-3-Isopropylmalate + NAD+ <=> 4-Methyl-2-oxopentanoate + CO2 + NADH + H+ (R10052, EC 1.1.1.85). Catalysed by 3-isopropylmalate dehydrogenase: L6E24_07005.
  L-Aspartate <=> Oxaloacetate. L-Aspartate + 2-Oxoglutarate <=> Oxaloacetate + L-Glutamate (R00355, EC 2.6.1.1). Catalysed by aspartate aminotransferase: L6E24_06610, L6E24_12565.
  L-Glutamate => L-Glutamine. ATP + L-Glutamate + Ammonia <=> ADP + Orthophosphate + L-Glutamine (R00253, EC 6.3.1.2). Catalysed by glutamine synthetase: L6E24_00105, L6E24_13850.
  L-Glutamine => L-Glutamate. 2 L-Glutamate + NADP+ <=> L-Glutamine + 2-Oxoglutarate + NADPH + H+ (R00114, EC 1.4.1.13). Catalysed by glutamate synthase (NADPH) small chain: gltA (L6E24_10860).
  Glycine <=> L-Serine. 5,10-Methylenetetrahydrofolate + Glycine + H2O <=> Tetrahydrofolate + L-Serine (R00945, EC 2.1.2.1). Catalysed by glycine hydroxymethyltransferase: L6E24_04995.
  L-Histidinol => L-Histidine. L-Histidinol + 2 NAD+ + H2O <=> L-Histidine + 2 NADH + 2 H+ (R01158, EC 1.1.1.23). Catalysed by histidinol dehydrogenase: hisD.
  L-Leucine <=> 4-Methyl-2-oxopentanoate. L-Leucine + 2-Oxoglutarate <=> 4-Methyl-2-oxopentanoate + L-Glutamate (R01090, EC 2.6.1.42). Catalysed by branched-chain amino acid aminotransferase: ilvE.

Modules complete in this genome
  Lysine biosynthesis, DAP aminotransferase pathway, aspartate => lysine (M00527)
  Valine/isoleucine biosynthesis, pyruvate => valine / 2-oxobutanoate => isoleucine (M00019)
  Ornithine biosynthesis, glutamate => ornithine (M00028)
  PRPP biosynthesis, ribose-5P => PRPP (M00005)
  Isoleucine biosynthesis, pyruvate => 2-oxobutanoate (M00535)
  Pentose phosphate pathway, archaea, fructose-6P => ribose-5P (M00580)
  Leucine biosynthesis, 2-oxoisovalerate => 2-oxoisocaproate (M00432)
  Arginine biosynthesis, ornithine => arginine (M00844)
